AGORA2 Haemophilus parainfluenzae T3T1: Galactose metabolism
Organism: Haemophilus parainfluenzae T3T1
6 reactions and 6 genes.
Reactions are grouped by the subsystem they have in other AGORA2 strains.

1. 2-dehydro-3-deoxy-6-phosphogalactonate aldolase, EC 4.1.2.21
   2-Dehydro-3-deoxy-D-galactonate 6-phosphate <=> Glyceraldehyde 3-phosphate + Pyruvate  (cytoplasm)
   Genes: g.3441.peg.1719
   MetaNetX MNXR55208

2. UTP-Glucose-1-Phosphate Uridylyltransferase, EC 2.7.7.9
   D-Glucose 1-phosphate + H+ + UTP <=> Diphosphate + UDPglucose  (cytoplasm)
   Genes: g.3441.peg.765
   MetaNetX MNXR69105

3. UDPglucose 4-Epimerase, EC 5.1.3.2
   UDPglucose <=> UDP-D-galactose(2-)  (cytoplasm)
   Genes: g.3441.peg.738
   KEGG R00291; MetaNetX MNXR105057

4. Galactose-1-Phosphate Uridylyltransferase, EC 2.7.7.10, 2.7.7.64
   D-galactopyranose 1-phosphate + H+ + UTP <=> Diphosphate + UDP-D-galactose(2-)  (cytoplasm)
   Genes: g.3441.peg.313
   Rhea 14212; KEGG R00502; MetaNetX MNXR100014

5. b-galactosidase, EC 3.2.1.23
   H2O + Lactose => D-Galactose + D-glucose  (cytoplasm)
   Genes: g.3441.peg.1607 or g.3441.peg.1607
   MetaNetX MNXR93705

6. Galactokinase, EC 2.7.1.6
   ATP + D-Galactose => ADP + D-galactopyranose 1-phosphate + H+  (cytoplasm)
   Genes: g.3441.peg.454
   MetaNetX MNXR32659